One subsystem of AGORA 1.03 Pyramidobacter piscolens W5455, a genome-scale metabolic model of Pyramidobacter piscolens W5455: 7 reactions and 9 genes.

reaction | equation | compartment | EC | gene rule | PMID
Erythrose 4-phosphate dehydrogenase | D-Erythrose 4-phosphate + H2O + NAD+ <=> 4-Phospho-D-erythronate + 2 H+ + NADH | cytosol | 1.2.1.72 | 352165.3.peg.1690 | -
Erythronate 4-phosphate (4per) dehydrogenase | 4-Phospho-D-erythronate + NAD+ <=> H+ + NADH + 2-Oxo-3-hydroxy-4-phosphobutanoate | cytosol | 1.1.1.290 | 352165.3.peg.1433 or 352165.3.peg.334 or 352165.3.peg.707 | -
O-Phospho-4-hydroxy-L-threonine:2-oxoglutarate aminotransferase | L-glutamate(1-) + 2-Oxo-3-hydroxy-4-phosphobutanoate <=> 2-Oxoglutarate + O-Phospho-4-hydroxy-L-threonine | cytosol | 2.6.1.52 | 352165.3.peg.2244 | -
4-Hydroxy-L-threonine synthase | H2O + O-Phospho-4-hydroxy-L-threonine => 4-Hydroxy-L-threonine + phosphate | cytosol | 4.2.3, 4.2.3.1 | g.1034.peg.1002 or g.1034.peg.1570 | -
Pyridoxamine Kinase | ATP + Pyridoxamine => ADP + H+ + Pyridoxamine 5-phosphate | cytosol | 2.7.1.35 | g.1034.peg.276 | -
Pyridoxal Kinase | ATP + Pyridoxal => ADP + H+ + Pyridoxal 5-phosphate | cytosol | 2.7.1.35 | 352165.3.peg.1825 | -
Pyridoxine Kinase | ATP + Pyridoxine => ADP + H+ + Pyridoxine 5-phosphate | cytosol | 2.7.1.35 | g.1034.peg.276 | -

Subsystem: Vitamin B6 metabolism